One subsystem of AGORA2 Staphylococcus aureus HI049B, a genome-scale metabolic model of Staphylococcus aureus HI049B, version 2.01: 24 reactions and 18 genes.

1. 4-amino-4-deoxychorismate synthase, EC 2.6.1.85
   chorismate + L-glutamine => 4-amino-4-deoxychorismate + L-glutamate  (cytosol)
   Genes: 1156996.3.222_21.peg or 1156996.3.223_22.peg
   MetaNetX MNXR30623

2. 4-aminobenzoate synthase, EC 4.1.3.38
   4-amino-4-deoxychorismate => 4-Aminobenzoate + H+ + Pyruvate  (cytosol)
   Genes: 1156996.3.224.peg
   MetaNetX MNXR467

3. dihydropteroate synthase, EC 2.5.1.15
   2-Amino-4-hydroxy-6-hydroxymethyl-7,8-dihydropteridine + 4-Aminobenzoate => Dihydropteroate + H2O  (cytosol)
   Genes: SUW_RS17645
   MetaNetX MNXR1587

4. dihydrofolate synthase, EC 6.3.2.12
   ATP + Dihydropteroate + L-glutamate => ADP + 7,8-Dihydrofolate + H+ + phosphate  (cytosol)
   Genes: 1156996.3.1157_11_19.peg
   MetaNetX MNXR32670

5. dihydrofolate reductase, EC 1.5.1.3
   7,8-Dihydrofolate + NADP+ <=> Folate + NADPH  (cytosol)
   Genes: SUW_RS08470
   MetaNetX MNXR2269

6. Dihydrofolate Reductase, EC 1.5.1.3
   7,8-Dihydrofolate + H+ + NADPH <=> NADP+ + 5,6,7,8-Tetrahydrofolate  (cytosol)
   Genes: 1156996.3.864_12.peg
   Rhea 15012; KEGG R00939; MetaNetX MNXR97401

7. TetrahydrofolateL-glutamate gamma-ligase (ADP-forming), EC 6.3.2.17
   ATP + L-glutamate + 5,6,7,8-Tetrahydrofolate => ADP + H+ + phosphate + Tetrahydrofolyl-[Glu](2)  (cytosol)
   Genes: 1156996.3.1157_11_19.peg
   MetaNetX MNXR82872

8. Formate-Tetrahydrofolate Ligase, EC 6.3.2.17
   ATP + Formate + 5,6,7,8-Tetrahydrofolate => 10-Formyltetrahydrofolate + ADP + phosphate  (cytosol)
   Genes: SUW_RS10210
   MetaNetX MNXR2319

9. Folylpolyglutamate Synthetase (10Fthf), EC 6.3.2.17
   10-Formyltetrahydrofolate + ATP + 4 L-glutamate => 10-formyltetrahydrofolate-[Glu](5) + ADP + 3 H2O + H+ + phosphate  (cytosol)
   Genes: SUW_RS09870 and SUW_RS09870
   MetaNetX MNXR81305

10. Methenyltetrahydrofolate Cyclohydrolase, EC 3.5.4.9
   H2O + 5,10-Methenyltetrahydrofolate <=> 10-Formyltetrahydrofolate + H+  (cytosol)
   Genes: SUW_RS10210 or (SUW_RS06640 and SUW_RS06640)
   Rhea 23703; KEGG R01655; MetaNetX MNXR101748

11. dihydropteroate synthase, EC 2.5.1.15
   2-Amino-4-hydroxy-6-hydroxymethyl-7,8-dihydropteridine diphosphate + 4-Aminobenzoate => Dihydropteroate + Diphosphate  (cytosol)
   Genes: 1156996.3.2709.peg
   MetaNetX MNXR69004

12. alkaline phosphatase (Dihydroneopterin), EC 3.1.3.1
   7,8-dihydroneopterin 3-triphosphate(4-) + 3 H2O => Dihydroneopterin + 2 H+ + 3 phosphate  (cytosol)
   Genes: SUW_RS14735
   MetaNetX MNXR603

13. dihydroneopterin aldolase, EC 4.1.2.25
   Dihydroneopterin => 2-Amino-4-hydroxy-6-hydroxymethyl-7,8-dihydropteridine + glycolaldehyde  (cytosol)
   Genes: 1156996.3.2710_7.peg
   MetaNetX MNXR1567

14. 2-amino-4-hydroxy-6-hydroxymethyldihydropteridine diphosphokinase, EC 2.7.6.3
   2-Amino-4-hydroxy-6-hydroxymethyl-7,8-dihydropteridine + ATP => 2-Amino-4-hydroxy-6-hydroxymethyl-7,8-dihydropteridine diphosphate + AMP + H+  (cytosol)
   Genes: 1156996.3.2711.peg
   MetaNetX MNXR55638

15. Meso-diaminopimelate D-dehydrogenase, EC 1.4.1.16
   meso-2,6-Diaminoheptanedioate + H2O + NADP+ <=> H+ + L-2-Amino-6-oxopimelate + NADPH + Ammonium  (cytosol)
   Genes: 1156996.3.835.peg
   MetaNetX MNXR93769

16. Dihydroneopterin triphosphate pyrophosphatase, EC 3.6.1.-
   7,8-dihydroneopterin 3-triphosphate(4-) + H2O => Dihydroneopterin monophosphate + H+ + Diphosphate  (cytosol)
   MetaNetX MNXR1717

17. Dihydroneopterin monophosphate dephosphorylase, EC 3.6.1.-
   Dihydroneopterin monophosphate + H2O => Dihydroneopterin + phosphate  (cytosol)
   MetaNetX MNXR1716

18. 5-Formethyltetrahydrofolate Cyclo-Ligase, EC 6.3.3.2
   5-formyltetrahydrofolate(2-) + ATP => ADP + 5,10-Methenyltetrahydrofolate + phosphate  (cytosol)
   Genes: SUW_RS09365
   Rhea 10491; KEGG R02301; MetaNetX MNXR99668

19. Methylenetetrahydrofolate Dehydrogenase (NADP), EC 1.5.1.5
   5,10-Methylenetetrahydrofolate + NADP+ <=> 5,10-Methenyltetrahydrofolate + NADPH  (cytosol)
   Genes: SUW_RS06640 and SUW_RS06640
   Rhea 22815; KEGG R01220; MetaNetX MNXR101749

20. methylenetetrahydrofolate reductase NADPH2, EC 1.5.1.20
   5-Methyltetrahydrofolate + NADP+ <=> 2 H+ + 5,10-Methylenetetrahydrofolate + NADPH  (cytosol)
   Genes: SUW_RS16980
   MetaNetX MNXR3645

21. GTP 7, 8-8, 9-Dihydrolase, EC 3.5.4.16
   GTP + H2O => Formamidopyrimidine nucleoside triphosphate  (cytosol)
   Genes: SUW_RS04460
   MetaNetX MNXR2834

22. Formamidopyrimidine Nucleoside Triphosphate 7, 8-8, 9-Dihydrolase, EC 3.5.4.16
   Formamidopyrimidine nucleoside triphosphate + H2O => 2,5-Diaminopyrimidine nucleoside triphosphate + Formate + H+  (cytosol)
   Genes: SUW_RS04460
   MetaNetX MNXR85297

23. GTP 7, 8-8, 9-Dihydrolase, EC 3.5.4.16
   2,5-Diaminopyrimidine nucleoside triphosphate => 2,5-Diamino-6-(5-triphosphoryl-3,4-trihydroxy-2-oxopentyl)- amino-4-oxopyrimidine  (cytosol)
   Genes: SUW_RS04460
   MetaNetX MNXR74388

24. 2-Amino-4-Hydroxy-6- (Erythro-1, 2, 3-Trihydroxypropyl) Dihydropteridine Triphosphate 7, 8-8, 9-Dihydrolase, EC 3.5.4.16
   7,8-dihydroneopterin 3-triphosphate(4-) + H2O => 2,5-Diamino-6-(5-triphosphoryl-3,4-trihydroxy-2-oxopentyl)- amino-4-oxopyrimidine  (cytosol)
   Genes: SUW_RS04460
   MetaNetX MNXR74304

Genes: 1156996.3.224.peg, 1156996.3.222_21.peg, 1156996.3.223_22.peg, SUW_RS14735, 1156996.3.835.peg, SUW_RS08470, 1156996.3.864_12.peg, 1156996.3.1157_11_19.peg, 1156996.3.2710_7.peg, SUW_RS17645, 1156996.3.2709.peg, SUW_RS09870, SUW_RS09365, SUW_RS10210, 1156996.3.2711.peg, SUW_RS16980, SUW_RS06640, SUW_RS04460

Subsystem: Folate metabolism